A KEGG organism pathway
Organism: Paradevosia tibetensis (Prokaryotes > Bacteria > Alphaproteobacteria > Paradevosia)
Projected from a reference pathway through KEGG orthologs, so not all of it need apply to this organism.

Reaction sequence 1:
(1) CO2 + D-Ribulose 1,5-bisphosphate => 3-Phospho-D-glycerate. D-Ribulose 1,5-bisphosphate + CO2 + H2O <=> 2 3-Phospho-D-glycerate (R00024, EC 4.1.1.39). Catalysed by ribulose-bisphosphate carboxylase large chain: FNA67_07075; ribulose-bisphosphate carboxylase small chain: FNA67_07080.
(2) 3-Phospho-D-glycerate <=> 3-Phospho-D-glyceroyl phosphate. ATP + 3-Phospho-D-glycerate <=> ADP + 3-Phospho-D-glyceroyl phosphate (R01512, EC 2.7.2.3). Catalysed by phosphoglycerate kinase: FNA67_07065, FNA67_18035.
(3) 3-Phospho-D-glyceroyl phosphate <=> D-Glyceraldehyde 3-phosphate. D-Glyceraldehyde 3-phosphate + Orthophosphate + NAD+ <=> 3-Phospho-D-glyceroyl phosphate + NADH + H+ (R01061, EC 1.2.1.12). Catalysed by glyceraldehyde 3-phosphate dehydrogenase (phosphorylating): gap (FNA67_18025).
(4) D-Glyceraldehyde 3-phosphate <=> Glycerone phosphate (R01015, EC 5.3.1.1). Catalysed by triosephosphate isomerase (TIM): FNA67_10210.
(5) D-Glyceraldehyde 3-phosphate + Glycerone phosphate <=> D-Fructose 1,6-bisphosphate. D-Fructose 1,6-bisphosphate <=> Glycerone phosphate + D-Glyceraldehyde 3-phosphate (R01068, EC 4.1.2.13). Catalysed by fructose-bisphosphate aldolase, class I: FNA67_18040; fructose-bisphosphate aldolase, class II: fba (FNA67_07070); fructose-bisphosphate aldolase, class I: FNA67_12330.
(6) D-Fructose 1,6-bisphosphate => D-Fructose 6-phosphate. D-Fructose 1,6-bisphosphate + H2O <=> D-Fructose 6-phosphate + Orthophosphate (R00762, EC 3.1.3.11). Catalysed by fructose-1,6-bisphosphatase I: FNA67_07055; fructose-1,6-bisphosphatase II / sedoheptulose-1,7-bisphosphatase: glpX (FNA67_09870).
(7) D-Fructose 6-phosphate + D-Glyceraldehyde 3-phosphate <=> D-Erythrose 4-phosphate + D-Xylulose 5-phosphate (R01067, EC 2.2.1.1). Catalysed by transketolase: tkt (FNA67_18020).
(8) D-Erythrose 4-phosphate + Glycerone phosphate => Sedoheptulose 1,7-bisphosphate. Sedoheptulose 1,7-bisphosphate <=> Glycerone phosphate + D-Erythrose 4-phosphate (R01829, EC 4.1.2.13). Catalysed by fructose-bisphosphate aldolase, class I: FNA67_18040; fructose-bisphosphate aldolase, class II: fba; fructose-bisphosphate aldolase, class I: FNA67_12330.
(9) From the product of step 7: D-Erythrose 4-phosphate + D-Fructose 6-phosphate <=> Sedoheptulose 7-phosphate + D-Glyceraldehyde 3-phosphate. Sedoheptulose 7-phosphate + D-Glyceraldehyde 3-phosphate <=> D-Erythrose 4-phosphate + D-Fructose 6-phosphate (R08575, EC 2.2.1.2). Catalysed by transaldolase: fsa (FNA67_04550).
(10) From the product of step 8: Sedoheptulose 1,7-bisphosphate => Sedoheptulose 7-phosphate. Sedoheptulose 1,7-bisphosphate + H2O <=> Sedoheptulose 7-phosphate + Orthophosphate (R01845, EC 3.1.3.11, 3.1.3.37). Catalysed by fructose-1,6-bisphosphatase II / sedoheptulose-1,7-bisphosphatase: glpX.
(11) Sedoheptulose 7-phosphate + D-Glyceraldehyde 3-phosphate <=> D-Ribose 5-phosphate + D-Xylulose 5-phosphate (R01641, EC 2.2.1.1). Catalysed by transketolase: tkt.
(12) D-Ribose 5-phosphate <=> D-Ribulose 5-phosphate (R01056, EC 5.3.1.6). Catalysed by ribose 5-phosphate isomerase A: rpiA (FNA67_06855).
(13) From the product of step 11: D-Xylulose 5-phosphate <=> D-Ribulose 5-phosphate. D-Ribulose 5-phosphate <=> D-Xylulose 5-phosphate (R01529, EC 5.1.3.1). Catalysed by ribulose-phosphate 3-epimerase: FNA67_07090, FNA67_13810.
(14) D-Ribulose 5-phosphate => D-Ribulose 1,5-bisphosphate. ATP + D-Ribulose 5-phosphate <=> ADP + D-Ribulose 1,5-bisphosphate (R01523, EC 2.7.1.19). Catalysed by phosphoribulokinase: FNA67_07060.

Reaction sequence 2:
(1) beta-D-Glucose 6-phosphate => D-Glucono-1,5-lactone 6-phosphate. beta-D-Glucose 6-phosphate + NADP+ <=> D-Glucono-1,5-lactone 6-phosphate + NADPH + H+ (R02736, EC 1.1.1.363, 1.1.1.49). Catalysed by glucose-6-phosphate 1-dehydrogenase: zwf (FNA67_00715). Alternatively: beta-D-Glucose 6-phosphate + NAD+ <=> D-Glucono-1,5-lactone 6-phosphate + NADH + H+ (R10907, EC 1.1.1.363). Catalysed by glucose-6-phosphate 1-dehydrogenase: zwf.
(2) D-Glucono-1,5-lactone 6-phosphate => 6-Phospho-D-gluconate. D-Glucono-1,5-lactone 6-phosphate + H2O <=> 6-Phospho-D-gluconate (R02035, EC 3.1.1.31). Catalysed by 6-phosphogluconolactonase: pgl (FNA67_00710).
(3) 6-Phospho-D-gluconate => D-Ribulose 5-phosphate. 6-Phospho-D-gluconate + NADP+ <=> D-Ribulose 5-phosphate + CO2 + NADPH + H+ (R01528, EC 1.1.1.44). Catalysed by 6-phosphogluconate dehydrogenase: gndA (FNA67_13715). Alternatively: 6-Phospho-D-gluconate + NAD+ <=> D-Ribulose 5-phosphate + CO2 + NADH + H+ (R10221, EC 1.1.1.343). Catalysed by 6-phosphogluconate dehydrogenase: gndA.
(4) D-Ribulose 5-phosphate <=> D-Xylulose 5-phosphate. Reaction R01529 (FNA67_07090, FNA67_13810), as in step 13 of reaction sequence 1.
(5) From the product of step 3: D-Ribulose 5-phosphate <=> D-Ribose 5-phosphate. Reaction R01056 (rpiA), as in step 12 of reaction sequence 1.
(6) D-Ribose 5-phosphate + D-Xylulose 5-phosphate <=> Sedoheptulose 7-phosphate + D-Glyceraldehyde 3-phosphate. Reaction R01641 (tkt), as in step 11 of reaction sequence 1.
(7) Sedoheptulose 7-phosphate + D-Glyceraldehyde 3-phosphate <=> D-Erythrose 4-phosphate + D-Fructose 6-phosphate. Reaction R08575 (fsa), as in step 9 of reaction sequence 1.
(8) D-Erythrose 4-phosphate + D-Xylulose 5-phosphate <=> D-Fructose 6-phosphate + D-Glyceraldehyde 3-phosphate. Reaction R01067 (tkt), as in step 7 of reaction sequence 1.
(9) D-Fructose 6-phosphate <=> alpha-D-Glucose 6-phosphate. alpha-D-Glucose 6-phosphate <=> D-Fructose 6-phosphate (R13199, EC 5.3.1.9). Catalysed by glucose-6-phosphate isomerase: FNA67_10955.
(10) alpha-D-Glucose 6-phosphate <=> beta-D-Glucose 6-phosphate (R02739, EC 5.3.1.9). Catalysed by glucose-6-phosphate isomerase: FNA67_10955.

Reaction sequence 3:
(1) alpha-D-Glucose => alpha-D-Glucose 6-phosphate. ATP + alpha-D-Glucose <=> ADP + alpha-D-Glucose 6-phosphate (R01786, EC 2.7.1.2). Catalysed by glucokinase: FNA67_12315.
(2) alpha-D-Glucose 6-phosphate <=> D-Fructose 6-phosphate. Reaction R13199 (FNA67_10955), as in step 9 of reaction sequence 2.
(3) D-Fructose 6-phosphate => D-Fructose 1,6-bisphosphate. ATP + D-Fructose 6-phosphate <=> ADP + D-Fructose 1,6-bisphosphate (R00756, EC 2.7.1.11). Catalysed by 6-phosphofructokinase 2: FNA67_12325.
(4) D-Fructose 1,6-bisphosphate <=> Glycerone phosphate + D-Glyceraldehyde 3-phosphate. Reaction R01068 (FNA67_18040, fba, FNA67_12330), as in step 5 of reaction sequence 1.
(5) Glycerone phosphate <=> D-Glyceraldehyde 3-phosphate. Reaction R01015 (FNA67_10210), as in step 4 of reaction sequence 1.
(6) D-Glyceraldehyde 3-phosphate <=> 3-Phospho-D-glyceroyl phosphate. Reaction R01061 (gap), as in step 3 of reaction sequence 1.
(7) 3-Phospho-D-glyceroyl phosphate <=> 3-Phospho-D-glycerate. Reaction R01512 (FNA67_07065, FNA67_18035), as in step 2 of reaction sequence 1.
(8) 3-Phospho-D-glycerate <=> 2-Phospho-D-glycerate. 2-Phospho-D-glycerate <=> 3-Phospho-D-glycerate (R01518, EC 5.4.2.11). Catalysed by 2,3-bisphosphoglycerate-dependent phosphoglycerate mutase: FNA67_21160.
(9) 2-Phospho-D-glycerate <=> Phosphoenolpyruvate. 2-Phospho-D-glycerate <=> Phosphoenolpyruvate + H2O (R00658, EC 4.2.1.11). Catalysed by enolase 1/2/3: FNA67_10880.
(10) Phosphoenolpyruvate => Pyruvate. ATP + Pyruvate <=> ADP + Phosphoenolpyruvate (R00200, EC 2.7.1.40). Catalysed by pyruvate kinase: pyk (FNA67_00620).

Reaction sequence 4:
(1) Acetyl-CoA + Oxaloacetate <=> Citrate. Citrate + CoA <=> Acetyl-CoA + H2O + Oxaloacetate (R00351, EC 2.3.3.1). Catalysed by citrate synthase: gltA (FNA67_10105), FNA67_11240, FNA67_11245.
(2) Citrate => Isocitrate. Citrate <=> cis-Aconitate + H2O (R01325, EC 4.2.1.3). Catalysed by aconitate hydratase: acnA (FNA67_19860). Then: Isocitrate <=> cis-Aconitate + H2O (R01900, EC 4.2.1.3). Catalysed by aconitate hydratase: acnA. Alternatively: Citrate <=> Isocitrate (R01324, EC 4.2.1.3). Catalysed by aconitate hydratase: acnA.
(3) Isocitrate => 2-Oxoglutarate. Isocitrate + NADP+ <=> Oxalosuccinate + NADPH + H+ (R01899, EC 1.1.1.42). Catalysed by isocitrate dehydrogenase: FNA67_13995. Then: Oxalosuccinate <=> 2-Oxoglutarate + CO2 (R00268, EC 1.1.1.42). Catalysed by isocitrate dehydrogenase: FNA67_13995. Alternatively: Isocitrate + NADP+ <=> 2-Oxoglutarate + CO2 + NADPH + H+ (R00267, EC 1.1.1.42). Catalysed by isocitrate dehydrogenase: FNA67_13995.
(4) 2-Oxoglutarate + Enzyme N6-(lipoyl)lysine => [Dihydrolipoyllysine-residue succinyltransferase] S-succinyldihydrolipoyllysine. 2-Oxoglutarate + Thiamin diphosphate <=> 3-Carboxy-1-hydroxypropyl-ThPP + CO2 (R00621, EC 1.2.4.2). Catalysed by 2-oxoglutarate dehydrogenase E1 component: FNA67_20700. Then: 3-Carboxy-1-hydroxypropyl-ThPP + Enzyme N6-(lipoyl)lysine <=> [Dihydrolipoyllysine-residue succinyltransferase] S-succinyldihydrolipoyllysine + Thiamin diphosphate (R03316, EC 1.2.4.2). Catalysed by 2-oxoglutarate dehydrogenase E1 component: FNA67_20700. Alternatively: 2-Oxoglutarate + Enzyme N6-(lipoyl)lysine <=> [Dihydrolipoyllysine-residue succinyltransferase] S-succinyldihydrolipoyllysine + CO2 (R01700, EC 1.2.4.2). Catalysed by 2-oxoglutarate dehydrogenase E1 component: FNA67_20700.
(5) [Dihydrolipoyllysine-residue succinyltransferase] S-succinyldihydrolipoyllysine => Succinyl-CoA + Enzyme N6-(dihydrolipoyl)lysine. Succinyl-CoA + Enzyme N6-(dihydrolipoyl)lysine <=> CoA + [Dihydrolipoyllysine-residue succinyltransferase] S-succinyldihydrolipoyllysine (R02570, EC 2.3.1.61). Catalysed by 2-oxoglutarate dehydrogenase E2 component (dihydrolipoamide succinyltransferase): odhB (FNA67_20695).
(6) Enzyme N6-(dihydrolipoyl)lysine => Enzyme N6-(lipoyl)lysine. Enzyme N6-(dihydrolipoyl)lysine + NAD+ <=> Enzyme N6-(lipoyl)lysine + NADH + H+ (R07618, EC 1.8.1.4). Catalysed by dihydrolipoyl dehydrogenase: lpdA (FNA67_10840), FNA67_20680.
(7) Succinyl-CoA <=> Succinate. ATP + Succinate + CoA <=> ADP + Orthophosphate + Succinyl-CoA (R00405, EC 6.2.1.5). Catalysed by succinyl-CoA synthetase alpha subunit: sucD (FNA67_20705); succinyl-CoA synthetase beta subunit: sucC (FNA67_20715).
(8) Succinate <=> Fumarate. Quinone + Succinate <=> Hydroquinone + Fumarate (R02164, EC 1.3.5.1). Catalysed by succinate dehydrogenase flavoprotein subunit: FNA67_20755; succinate dehydrogenase iron-sulfur subunit: FNA67_20740; succinate dehydrogenase cytochrome b subunit: sdhC (FNA67_20765); succinate dehydrogenase membrane anchor subunit: sdhD (FNA67_20760).
(9) Fumarate <=> (S)-Malate. (S)-Malate <=> Fumarate + H2O (R01082, EC 4.2.1.2). Catalysed by fumarate hydratase, class II: fumC (FNA67_20275).
(10) (S)-Malate <=> Oxaloacetate. (S)-Malate + NAD+ <=> Oxaloacetate + NADH + H+ (R00342, EC 1.1.1.37). Catalysed by malate dehydrogenase: mdh (FNA67_20720).

Reaction sequence 5:
(1) beta-D-Glucose 6-phosphate => D-Glucono-1,5-lactone 6-phosphate. Reaction R02736 (zwf), as in step 1 of reaction sequence 2.
(2) D-Glucono-1,5-lactone 6-phosphate => 6-Phospho-D-gluconate. Reaction R02035 (pgl), as in step 2 of reaction sequence 2.
(3) 6-Phospho-D-gluconate => 2-Dehydro-3-deoxy-6-phospho-D-gluconate. 6-Phospho-D-gluconate <=> 2-Dehydro-3-deoxy-6-phospho-D-gluconate + H2O (R02036, EC 4.2.1.12). Catalysed by phosphogluconate dehydratase: FNA67_00705.
(4) 2-Dehydro-3-deoxy-6-phospho-D-gluconate <=> D-Glyceraldehyde 3-phosphate + Pyruvate (R05605, EC 4.1.2.14). Catalysed by 2-dehydro-3-deoxyphosphogluconate aldolase / (4S)-4-hydroxy-2-oxoglutarate aldolase: eda (FNA67_18505).

Reaction sequence 6:
(1) Glycine + Lipoylprotein <=> [Protein]-S8-aminomethyldihydrolipoyllysine + CO2 (R03425, EC 1.4.4.2). Catalysed by glycine cleavage system P protein (glycine dehydrogenase) subunit 1: FNA67_05285; glycine cleavage system P protein (glycine dehydrogenase) subunit 2: FNA67_05290.
(2) [Protein]-S8-aminomethyldihydrolipoyllysine + Tetrahydrofolate <=> Dihydrolipoylprotein + 5,10-Methylenetetrahydrofolate + Ammonia (R04125, EC 2.1.2.10). Catalysed by glycine cleavage system T protein (aminomethyltransferase): gcvT (FNA67_05275).
(3) Dihydrolipoylprotein => Lipoylprotein. Dihydrolipoylprotein + NAD+ <=> Lipoylprotein + NADH + H+ (R03815, EC 1.8.1.4). Catalysed by dihydrolipoyl dehydrogenase: lpdA, FNA67_20680.
(4) From the substrate of step 2: Glycine + Tetrahydrofolate => Ammonia + 5,10-Methylenetetrahydrofolate. Glycine + Tetrahydrofolate + NAD+ <=> 5,10-Methylenetetrahydrofolate + Ammonia + CO2 + NADH + H+ (R01221, EC 1.4.1.27). Catalysed by glycine cleavage system P protein (glycine dehydrogenase) subunit 1: FNA67_05285; glycine cleavage system P protein (glycine dehydrogenase) subunit 2: FNA67_05290; dihydrolipoyl dehydrogenase: lpdA, FNA67_20680; glycine cleavage system T protein (aminomethyltransferase): gcvT; glycine cleavage system H protein: gcvH (FNA67_05280).

Reaction sequence 7:
(1) 3-Phospho-D-glycerate => 3-Phosphonooxypyruvate. 3-Phospho-D-glycerate + NAD+ <=> 3-Phosphonooxypyruvate + NADH + H+ (R01513, EC 1.1.1.95). Catalysed by D-3-phosphoglycerate dehydrogenase / 2-oxoglutarate reductase: FNA67_17745.
(2) 3-Phosphonooxypyruvate => O-Phospho-L-serine. O-Phospho-L-serine + 2-Oxoglutarate <=> 3-Phosphonooxypyruvate + L-Glutamate (R04173, EC 2.6.1.52). Catalysed by phosphoserine aminotransferase: FNA67_17750.
(3) O-Phospho-L-serine => L-Serine. O-Phospho-L-serine + H2O <=> L-Serine + Orthophosphate (R00582, EC 3.1.3.3). Catalysed by phosphoserine phosphatase: serB (FNA67_14680).

Reaction sequence 8:
(1) Propanoyl-CoA => (S)-Methylmalonyl-CoA. ATP + Propanoyl-CoA + HCO3- <=> ADP + Orthophosphate + (S)-Methylmalonyl-CoA (R01859, EC 6.4.1.3). Catalysed by propionyl-CoA carboxylase alpha subunit: FNA67_16205; propionyl-CoA carboxylase beta subunit: FNA67_16210.
(2) (S)-Methylmalonyl-CoA => (R)-Methylmalonyl-CoA. (R)-Methylmalonyl-CoA <=> (S)-Methylmalonyl-CoA (R02765, EC 5.1.99.1). Catalysed by methylmalonyl-CoA/ethylmalonyl-CoA epimerase: mce (FNA67_16195).
(3) (R)-Methylmalonyl-CoA <=> Succinyl-CoA (R00833, EC 5.4.99.2). Catalysed by methylmalonyl-CoA mutase: scpA (FNA67_16200).

Reaction sequence 9:
(1) L-Serine => O-Acetyl-L-serine. L-Serine + Acetyl-CoA <=> O-Acetyl-L-serine + CoA (R00586, EC 2.3.1.30). Catalysed by serine O-acetyltransferase: cysE (FNA67_13685).
(2) O-Acetyl-L-serine + Hydrogen sulfide => L-Cysteine. O-Acetyl-L-serine + Hydrogen sulfide <=> L-Cysteine + Acetate (R00897, EC 2.5.1.47). Catalysed by cysteine synthase: FNA67_11710.

Reaction sequence 10:
(1) (S)-Malate <=> Pyruvate + CO2. (S)-Malate + NADP+ <=> Pyruvate + CO2 + NADPH + H+ (R00216, EC 1.1.1.40). Catalysed by malate dehydrogenase (oxaloacetate-decarboxylating)(NADP+): FNA67_12780.
(2) Pyruvate => Phosphoenolpyruvate. ATP + Pyruvate + Orthophosphate <=> AMP + Phosphoenolpyruvate + Diphosphate (R00206, EC 2.7.9.1). Catalysed by pyruvate, orthophosphate dikinase: FNA67_05470.

Reaction sequence 11 (genes listed for only part of it):
(1) Acetyl-CoA <=> Pyruvate. Reaction R01196 or R10866. No gene is listed for this step.
(2) Pyruvate => Phosphoenolpyruvate. ATP + Pyruvate + H2O <=> AMP + Phosphoenolpyruvate + Orthophosphate (R00199, EC 2.7.9.2). Catalysed by pyruvate, water dikinase: ppsA (FNA67_12310). Alternatively: Reaction R00206 (FNA67_05470), as in step 2 of reaction sequence 10.
(3) Phosphoenolpyruvate => Oxaloacetate. Reaction R00345. No gene is listed for this step.
- Alternative to steps 2-3: Pyruvate => Oxaloacetate. ATP + Pyruvate + HCO3- <=> ADP + Orthophosphate + Oxaloacetate (R00344, EC 6.4.1.1). Catalysed by pyruvate carboxylase: pyc (FNA67_20325).
(4) Oxaloacetate <=> (S)-Malate. Reaction R00342 (mdh), as in step 10 of reaction sequence 4.
(5) (S)-Malate <=> Fumarate. Reaction R01082 (fumC), as in step 9 of reaction sequence 4.
(6) Fumarate <=> Succinate. Reaction R02164 (FNA67_20755, FNA67_20740, sdhC, sdhD), as in step 8 of reaction sequence 4.
(7) Succinate <=> Succinyl-CoA. Reaction R00405 (sucD, sucC), as in step 7 of reaction sequence 4.
(8) Succinyl-CoA <=> 2-Oxoglutarate. Reaction R01197. No gene is listed for this step.
(9) 2-Oxoglutarate <=> Isocitrate. Reaction R00267 (FNA67_13995), as in step 3 of reaction sequence 4.
(10) Isocitrate => cis-Aconitate. Reaction R01900 (acnA), as in step 2 of reaction sequence 4.
(11) cis-Aconitate => Citrate. Reaction R01325 (acnA), as in step 2 of reaction sequence 4.
(12) Citrate => (3S)-Citryl-CoA. Reaction R01322. No gene is listed for this step.
(13) (3S)-Citryl-CoA => Oxaloacetate + Acetyl-CoA. Reaction R00354. No gene is listed for this step.

Further reactions:
- Acetyl-CoA => Malonyl-CoA. ATP + Acetyl-CoA + HCO3- <=> ADP + Orthophosphate + Malonyl-CoA (R00742, EC 6.4.1.2). Catalysed by acetyl-CoA carboxylase, biotin carboxylase subunit: accC (FNA67_11975); acetyl-CoA carboxylase carboxyl transferase subunit alpha: FNA67_19050; acetyl-CoA carboxylase biotin carboxyl carrier protein: accB (FNA67_11970).
- 3-Hydroxypropionyl-CoA => Propenoyl-CoA. 3-Hydroxypropionyl-CoA <=> Propenoyl-CoA + H2O (R03045, EC 4.2.1.17). Catalysed by 3-hydroxyacyl-CoA dehydrogenase / enoyl-CoA hydratase / 3-hydroxybutyryl-CoA epimerase: FNA67_18255.
- Crotonoyl-CoA <=> (S)-3-Hydroxybutanoyl-CoA. (S)-3-Hydroxybutanoyl-CoA <=> Crotonoyl-CoA + H2O (R03026, EC 4.2.1.17). Catalysed by 3-hydroxyacyl-CoA dehydrogenase / enoyl-CoA hydratase / 3-hydroxybutyryl-CoA epimerase: FNA67_18255.
- (S)-3-Hydroxybutanoyl-CoA <=> Acetoacetyl-CoA. (S)-3-Hydroxybutanoyl-CoA + NAD+ <=> Acetoacetyl-CoA + NADH + H+ (R01975, EC 1.1.1.35). Catalysed by 3-hydroxyacyl-CoA dehydrogenase / enoyl-CoA hydratase / 3-hydroxybutyryl-CoA epimerase: FNA67_18255.
- Acetoacetyl-CoA <=> Acetyl-CoA. 2 Acetyl-CoA <=> CoA + Acetoacetyl-CoA (R00238, EC 2.3.1.9). Catalysed by acetyl-CoA C-acetyltransferase: FNA67_12115, FNA67_18250.
- (2S)-Ethylmalonyl-CoA <=> (2R)-Ethylmalonyl-CoA (R09979, EC 5.1.99.1). Catalysed by methylmalonyl-CoA/ethylmalonyl-CoA epimerase: mce.
- D-Ribulose 1,5-bisphosphate => 2-Phosphoglycolate + 3-Phospho-D-glycerate. D-Ribulose 1,5-bisphosphate + Oxygen <=> 3-Phospho-D-glycerate + 2-Phosphoglycolate (R03140, EC 4.1.1.39). Catalysed by ribulose-bisphosphate carboxylase large chain: FNA67_07075; ribulose-bisphosphate carboxylase small chain: FNA67_07080.
- Hydrogen peroxide => Oxygen. 2 Hydrogen peroxide <=> Oxygen + 2 H2O (R00009, EC 1.11.1.6). Catalysed by catalase: FNA67_15030.
- Glycine => L-Serine. 5,10-Methylenetetrahydrofolate + Glycine + H2O <=> Tetrahydrofolate + L-Serine (R00945, EC 2.1.2.1). Catalysed by glycine hydroxymethyltransferase: FNA67_09360.
- D-Glycerate => 2-Phospho-D-glycerate. D-Glycerate + ATP <=> 2-Phospho-D-glycerate + ADP (R08572, EC 2.7.1.165). Catalysed by glycerate 2-kinase: FNA67_02635.
- Acetate <=> Acetyl phosphate. ATP + Acetate <=> ADP + Acetyl phosphate (R00315, EC 2.7.2.1). Catalysed by acetate kinase: FNA67_12220.
- Acetate => Acetyl-CoA. ATP + Acetate + CoA <=> AMP + Diphosphate + Acetyl-CoA (R00235, EC 6.2.1.1). Catalysed by acetyl-CoA synthetase: acs (FNA67_14395).
- 10-Formyltetrahydrofolate => 5,10-Methenyltetrahydrofolate. 5,10-Methenyltetrahydrofolate + H2O <=> 10-Formyltetrahydrofolate + H+ (R01655, EC 3.5.4.9). Catalysed by methylenetetrahydrofolate dehydrogenase (NADP+) / methenyltetrahydrofolate cyclohydrolase: folD (FNA67_10305).
- 5,10-Methenyltetrahydrofolate => 5,10-Methylenetetrahydrofolate. 5,10-Methylenetetrahydrofolate + NADP+ <=> 5,10-Methenyltetrahydrofolate + NADPH (R01220, EC 1.5.1.5). Catalysed by methylenetetrahydrofolate dehydrogenase (NADP+) / methenyltetrahydrofolate cyclohydrolase: folD.
- 5,10-Methylenetetrahydrofolate => 5-Methyltetrahydrofolate. 5-Methyltetrahydrofolate + NAD+ <=> 5,10-Methylenetetrahydrofolate + NADH + H+ (R07168, EC 1.5.1.54). Catalysed by methylenetetrahydrofolate reductase (NADH): metF (FNA67_15010).
- 3-Oxopropanoate => Acetyl-CoA. 3-Oxopropanoate + CoA + NAD+ <=> Acetyl-CoA + CO2 + NADH + H+ (R00705, EC 1.2.1.18, 1.2.1.27). Catalysed by malonate-semialdehyde dehydrogenase (acetylating) / methylmalonate-semialdehyde dehydrogenase: FNA67_21420.
- 3-Oxopropanoate => Acetyl-CoA. 3-Oxopropanoate + CoA + NADP+ <=> Acetyl-CoA + CO2 + NADPH + H+ (R00706, EC 1.2.1.18). Catalysed by malonate-semialdehyde dehydrogenase (acetylating) / methylmalonate-semialdehyde dehydrogenase: FNA67_21420.
- 2-Dehydro-3-deoxy-D-gluconate => 2-Dehydro-3-deoxy-6-phospho-D-gluconate. ATP + 2-Dehydro-3-deoxy-D-gluconate <=> ADP + 2-Dehydro-3-deoxy-6-phospho-D-gluconate (R01541, EC 2.7.1.45). Catalysed by 2-dehydro-3-deoxygluconokinase: FNA67_03725.
- Oxaloacetate => Phosphoenolpyruvate. ATP + Oxaloacetate <=> ADP + Phosphoenolpyruvate + CO2 (R00341, EC 4.1.1.49). Catalysed by phosphoenolpyruvate carboxykinase (ATP): FNA67_01485.
- D-Ribose 5-phosphate <=> 5-Phospho-alpha-D-ribose 1-diphosphate. ATP + D-Ribose 5-phosphate <=> AMP + 5-Phospho-alpha-D-ribose 1-diphosphate (R01049, EC 2.7.6.1). Catalysed by ribose-phosphate pyrophosphokinase: FNA67_16010.
- (Z)-But-2-ene-1,2,3-tricarboxylate <=> (2S,3R)-3-Hydroxybutane-1,2,3-tricarboxylate. (2S,3R)-3-Hydroxybutane-1,2,3-tricarboxylate <=> (Z)-But-2-ene-1,2,3-tricarboxylate + H2O (R04425, EC 4.2.1.99). Catalysed by aconitate hydratase A / 2-methylisocitrate dehydratase: acnA.
- (S)-Malate <=> Acetyl-CoA + Glyoxylate. (S)-Malate + CoA <=> Acetyl-CoA + H2O + Glyoxylate (R00472, EC 2.3.3.9). Catalysed by malate synthase: FNA67_07930, FNA67_16300.
- Pyruvate => Acetyl-CoA. Pyruvate + CoA + NAD+ <=> Acetyl-CoA + CO2 + NADH + H+ (R00209, EC 1.2.1.104). Catalysed by pyruvate dehydrogenase E1 component subunit alpha: pdhA (FNA67_10860); pyruvate dehydrogenase E1 component subunit beta: FNA67_10855; dihydrolipoyl dehydrogenase: lpdA, FNA67_20680; pyruvate dehydrogenase E2 component (dihydrolipoyllysine-residue acetyltransferase): FNA67_10850.
- 2-Oxoglutarate => Succinyl-CoA. 2-Oxoglutarate + CoA + NAD+ <=> Succinyl-CoA + CO2 + NADH + H+ (R08549, EC 1.2.1.105). Catalysed by 2-oxoglutarate dehydrogenase E1 component: FNA67_20700; dihydrolipoyl dehydrogenase: lpdA, FNA67_20680; 2-oxoglutarate dehydrogenase E2 component (dihydrolipoamide succinyltransferase): odhB.
- alpha-D-Glucose 6-phosphate <=> beta-D-Fructose 6-phosphate (R02740, EC 5.3.1.9). Catalysed by glucose-6-phosphate isomerase: FNA67_10955.
- L-Serine => Ammonia + Pyruvate. L-Serine <=> Pyruvate + Ammonia (R00220, EC 4.3.1.17, 4.3.1.19). Catalysed by L-serine dehydratase: FNA67_06270; threonine dehydratase: ilvA (FNA67_10445).
- D-Gluconic acid => 6-Phospho-D-gluconate. ATP + D-Gluconic acid <=> ADP + 6-Phospho-D-gluconate (R01737, EC 2.7.1.12). Catalysed by gluconokinase: FNA67_13725.
- Links beta-D-Glucose and D-Glucono-1,5-lactone. beta-D-Glucose + NAD+ <=> D-Glucono-1,5-lactone + NADH + H+ (R01520, EC 1.1.1.47). Catalysed by glucose 1-dehydrogenase: FNA67_04315, FNA67_08995.
- D-Glucono-1,5-lactone => D-Gluconic acid. D-Glucono-1,5-lactone + H2O <=> D-Gluconic acid (R01519, EC 3.1.1.17). Catalysed by gluconolactonase: FNA67_18625.
- Links beta-D-Glucose and D-Glucono-1,5-lactone. beta-D-Glucose + NADP+ <=> D-Glucono-1,5-lactone + NADPH + H+ (R01521, EC 1.1.1.47). Catalysed by glucose 1-dehydrogenase: FNA67_04315, FNA67_08995.

The pathway described above: Carbon metabolism - Paradevosia tibetensis
KEGG pathway yti01200
Class: Pathway map

Carbon metabolism is the most basic aspect of life. This map presents an overall view of central carbon metabolism, where the number of carbons is shown for each compound denoted by a circle, excluding a cofactor (CoA, CoM, THF, or THMPT) that is replaced by an asterisk. The map contains carbon utilization pathways of glycolysis (map00010), pentose phosphate pathway (map00030), and citrate cycle (map00020), and six known carbon fixation pathways (map00710 and map00720) as well as some pathways of methane metabolism (map00680). The six carbon fixation pathways are: (1) reductive pentose phosphate cycle (Calvin cycle) in plants and cyanobacteria that perform oxygenic photosynthesis, (2) reductive citrate cycle in photosynthetic green sulfur bacteria and some chemolithoautotrophs, (3) 3-hydroxypropionate bi-cycle in photosynthetic green nonsulfur bacteria, two variants of 4-hydroxybutyrate pathways in Crenarchaeota called (4) hydroxypropionate-hydroxybutyrate cycle and (5) dicarboxylate-hydroxybutyrate cycle, and (6) reductive acetyl-CoA pathway in methanogenic bacteria.

Modules complete in this genome:
- Serine biosynthesis, glycerate-3P => serine (M00020)
- Cysteine biosynthesis, serine => cysteine (M00021)
- Citrate cycle, first carbon oxidation, oxaloacetate => 2-oxoglutarate (M00010)
- Citrate cycle, second carbon oxidation, 2-oxoglutarate => oxaloacetate (M00011)
- Glycolysis, core module involving three-carbon compounds (M00002)
- Pentose phosphate pathway (Pentose phosphate cycle) (M00004)
- PRPP biosynthesis, ribose-5P => PRPP (M00005)
- Pentose phosphate pathway, oxidative phase, glucose-6P => ribulose-5P (M00006)
- Glycolysis (Embden-Meyerhof pathway), glucose => pyruvate (M00001)
- Pentose phosphate pathway, non-oxidative phase, fructose-6P => ribose-5P (M00007)
- Entner-Doudoroff pathway, glucose-6P => glyceraldehyde-3P + pyruvate (M00008)
- Citrate cycle (TCA cycle, Krebs cycle) (M00009)
- Propanoyl-CoA metabolism, propanoyl-CoA => succinyl-CoA (M00741)
- Glycine cleavage system (M00621)
- Pyruvate oxidation, pyruvate => acetyl-CoA (M00307)
- Reductive pentose phosphate cycle (Calvin cycle) (M00165)
- CAM (Crassulacean acid metabolism), light (M00169)
